One subsystem of OptFlux repository model iYL1228, a genome-scale metabolic model of Klebsiella pneumoniae subsp. pneumoniae MGH 78578: 21 reactions and 21 genes.

reaction | equation | compartment | EC | gene rule | PMID
homoserine O-succinyltransferase | L-Homoserine + Succinyl-CoA => CoA + O-Succinyl-L-homoserine | cytoplasm | 2.3.1.46 | KPN_04394 | -
O-succinylhomoserine lyase (L-cysteine) | L-Cysteine + O-Succinyl-L-homoserine => L-Cystathionine + H+ + Succinate | cytoplasm | 2.5.1.48 | KPN_04233 | -
cystathionine g-lyase | L-Cystathionine + H2O => 2-Oxobutanoate + L-Cysteine + Ammonium | cytoplasm | 4.4.1.1 | KPN_03410 | -
cystathionine b-lyase | L-Cystathionine + H2O => L-Homocysteine + Ammonium + Pyruvate | cytoplasm | 4.4.1.8 | KPN_01511 or KPN_03428 | -
adenosylhomocysteinase | S-Adenosyl-L-homocysteine + H2O <=> Adenosine + L-Homocysteine | cytoplasm | - | KPN_02462 | -
homocysteine S-methyltransferase | S-Adenosyl-L-methionine + L-Homocysteine => S-Adenosyl-L-homocysteine + H+ + L-Methionine | cytoplasm | 2.1.1, 2.1.1.10 | KPN_00310 | -
S-adenosylhomocysteine nucleosidase | S-Adenosyl-L-homocysteine + H2O => Adenine + S-Ribosyl-L-homocysteine | cytoplasm | 3.2.2.9 | KPN_00175 | -
S-ribosylhomocysteine cleavage enzyme | S-Ribosyl-L-homocysteine => 4,5-dihydroxy-2,3-pentanedione + L-Homocysteine | cytoplasm | 4.4.1.21 | KPN_03018 | -
Homocysteine Methyltransferase | L-Homocysteine + S-Methyl-L-methionine => H+ + 2 L-Methionine | cytoplasm | 2.1.1.10 | KPN_00310 | -
methionine adenosyltransferase | ATP + H2O + L-Methionine => S-Adenosyl-L-methionine + Phosphate + Diphosphate | cytoplasm | 2.5.1.6 | KPN_03375 | -
methionine synthase | 5-Methyltetrahydrofolate + L-Homocysteine => H+ + L-Methionine + 5,6,7,8-Tetrahydrofolate | cytoplasm | 2.1.1.13 | KPN_04325 or KPN_04399 | -
L-methionine-S-oxide reductase | L-Methionine Sulfoxide + Reduced thioredoxin => H2O + L-Methionine + Oxidized thioredoxin | cytoplasm | 1.8.4.13, 1.8.4.14 | KPN_04615 and KPN_04282 or KPN_04615 and KPN_02905 | -
L-methionine-R-sulfoxide reductase | L-methionine-R-sulfoxide + Reduced thioredoxin => H2O + L-Methionine + Oxidized thioredoxin | cytoplasm | 1.8.4.14 | KPN_01198 and KPN_02905 or KPN_01198 and KPN_04282 | -
5-methylthioribose kinase | 5-Methylthio-D-ribose + ATP => 5-Methylthio-5-deoxy-D-ribose 1-phosphate + ADP + H+ | cytoplasm | 2.7.1.100 | KPN_00626 | -
5-methylthioribose-1-phosphate isomerase | 5-Methylthio-5-deoxy-D-ribose 1-phosphate <=> 5-Methylthio-5-deoxy-D-ribulose 1-phosphate | cytoplasm | 5.3.1.23 | KPN_00627 | -
5-Methylthio-5-deoxy-D-ribulose 1-phosphate dehydratase | 5-Methylthio-5-deoxy-D-ribulose 1-phosphate => 2,3-diketo-5-methylthio-1-phosphopentane + H2O | cytoplasm | 4.2.1.109 | - | -
acireductone synthase | 2,3-diketo-5-methylthio-1-phosphopentane => 2-Hydroxy-3-keto-5-methylthiopentenyl-1-phosphate | cytoplasm | - | - | -
E-1 enolase-phosphatase | H2O + 2-Hydroxy-3-keto-5-methylthiopentenyl-1-phosphate => 1,2-Dihydroxy-5-(methylthio)pent-1-en-3-one + Phosphate | cytoplasm | 3.1.3.77 | - | -
acireductone dioxygenase | 1,2-Dihydroxy-5-(methylthio)pent-1-en-3-one + O2 => 4-Methylthio-2-oxobutanoate + Formate + H+ | cytoplasm | 1.13.11.54 | - | -
methionine transaminase | 4-Methylthio-2-oxobutanoate + L-Glutamate => 2-Oxoglutarate + H+ + L-Methionine | cytoplasm | 2.6.1.5, 2.6.1.57 | KPN_01365 or KPN_04441 | -
acireductone dioxygenase | 1,2-Dihydroxy-5-(methylthio)pent-1-en-3-one + O2 => Carbon monoxide + Formate + H+ + 3-methylthiopropionate | cytoplasm | 1.13.11.53 | KPN_00643 | -

Genes: KPN_02462, KPN_00175, KPN_01365, KPN_04441, KPN_00643, KPN_03410, KPN_01511, KPN_03428, KPN_00310, KPN_04394, KPN_03375, KPN_04325, KPN_04399, KPN_04615, KPN_04282, KPN_02905, KPN_01198, KPN_00627, KPN_00626, KPN_03018, KPN_04233

Subsystem: Methionine Metabolism